Pathway: Metabolic pathways - Hydrogenimonas thermophila (part 3 of 5)
KEGG pathway htm01100
Organism: Hydrogenimonas thermophila (Prokaryotes > Bacteria > Campylobacterota > Hydrogenimonas)
Genes are placed on KEGG's reference pathway by orthology. The organism may not use every step.

[De novo purine biosynthesis, PRPP + glutamine => IMP (module M00048, partly present)]
Step 1: 5-Phospho-alpha-D-ribose 1-diphosphate + L-Glutamine <=> 5-Phosphoribosylamine. 5-Phosphoribosylamine + Diphosphate + L-Glutamate <=> L-Glutamine + 5-Phospho-alpha-D-ribose 1-diphosphate + H2O (R01072, EC 2.4.2.14). Catalysed by amidophosphoribosyltransferase: purF (RZR91_11365).
Step 2: 5-Phosphoribosylamine <=> 5'-Phosphoribosylglycinamide. ATP + 5-Phosphoribosylamine + Glycine <=> ADP + Orthophosphate + 5'-Phosphoribosylglycinamide (R04144, EC 6.3.4.13). Catalysed by phosphoribosylamine---glycine ligase: purD (RZR91_03385).
Step 3: 5'-Phosphoribosylglycinamide <=> 5'-Phosphoribosyl-N-formylglycinamide. 10-Formyltetrahydrofolate + 5'-Phosphoribosylglycinamide <=> Tetrahydrofolate + 5'-Phosphoribosyl-N-formylglycinamide (R04325, EC 2.1.2.2). Catalysed by phosphoribosylglycinamide formyltransferase 1: purN (RZR91_11910). Alternatively: Formate + ATP + 5'-Phosphoribosylglycinamide <=> ADP + Orthophosphate + 5'-Phosphoribosyl-N-formylglycinamide (R06974, EC 6.3.1.21). Catalysed by phosphoribosylglycinamide formyltransferase 2: purT (RZR91_11890).
Step 4: 5'-Phosphoribosyl-N-formylglycinamide <=> 2-(Formamido)-N1-(5'-phosphoribosyl)acetamidine. ATP + 5'-Phosphoribosyl-N-formylglycinamide + L-Glutamine + H2O <=> ADP + Orthophosphate + 2-(Formamido)-N1-(5'-phosphoribosyl)acetamidine + L-Glutamate (R04463, EC 6.3.5.3). Catalysed by phosphoribosylformylglycinamidine synthase subunit PurS: purS (RZR91_06365); phosphoribosylformylglycinamidine synthase subunit PurQ / glutaminase: purQ (RZR91_06360); phosphoribosylformylglycinamidine synthase subunit PurL: purL (RZR91_08655).
Step 5: 2-(Formamido)-N1-(5'-phosphoribosyl)acetamidine <=> Aminoimidazole ribotide. ATP + 2-(Formamido)-N1-(5'-phosphoribosyl)acetamidine <=> ADP + Orthophosphate + Aminoimidazole ribotide (R04208, EC 6.3.3.1). Catalysed by phosphoribosylformylglycinamidine cyclo-ligase: purM (RZR91_12420).
Step 6: Aminoimidazole ribotide <=> 5-Carboxyamino-1-(5-phospho-D-ribosyl)imidazole. Reaction R07404. No gene is listed for this step.
Step 7: 5-Carboxyamino-1-(5-phospho-D-ribosyl)imidazole <=> 1-(5-Phospho-D-ribosyl)-5-amino-4-imidazolecarboxylate (R07405, EC 5.4.99.18). Catalysed by 5-(carboxyamino)imidazole ribonucleotide mutase: purE (RZR91_10575).
Step 8: 1-(5-Phospho-D-ribosyl)-5-amino-4-imidazolecarboxylate <=> 1-(5'-Phosphoribosyl)-5-amino-4-(N-succinocarboxamide)-imidazole. ATP + 1-(5-Phospho-D-ribosyl)-5-amino-4-imidazolecarboxylate + L-Aspartate <=> ADP + Orthophosphate + 1-(5'-Phosphoribosyl)-5-amino-4-(N-succinocarboxamide)-imidazole (R04591, EC 6.3.2.6). Catalysed by phosphoribosylaminoimidazole-succinocarboxamide synthase: RZR91_06370.
Step 9: 1-(5'-Phosphoribosyl)-5-amino-4-(N-succinocarboxamide)-imidazole <=> 1-(5'-Phosphoribosyl)-5-amino-4-imidazolecarboxamide. 1-(5'-Phosphoribosyl)-5-amino-4-(N-succinocarboxamide)-imidazole <=> Fumarate + 1-(5'-Phosphoribosyl)-5-amino-4-imidazolecarboxamide (R04559, EC 4.3.2.2). Catalysed by adenylosuccinate lyase: purB.
Step 10: 1-(5'-Phosphoribosyl)-5-amino-4-imidazolecarboxamide <=> 1-(5'-Phosphoribosyl)-5-formamido-4-imidazolecarboxamide. 10-Formyltetrahydrofolate + 1-(5'-Phosphoribosyl)-5-amino-4-imidazolecarboxamide <=> Tetrahydrofolate + 1-(5'-Phosphoribosyl)-5-formamido-4-imidazolecarboxamide (R04560, EC 2.1.2.3). Catalysed by phosphoribosylaminoimidazolecarboxamide formyltransferase / IMP cyclohydrolase: purH (RZR91_08650).
Step 11: 1-(5'-Phosphoribosyl)-5-formamido-4-imidazolecarboxamide <=> IMP. IMP + H2O <=> 1-(5'-Phosphoribosyl)-5-formamido-4-imidazolecarboxamide (R01127, EC 3.5.4.10). Catalysed by phosphoribosylaminoimidazolecarboxamide formyltransferase / IMP cyclohydrolase: purH.

[Tetrahydrofolate biosynthesis, GTP => THF (module M00126, partly present)]
Step 1: GTP <=> Formamidopyrimidine nucleoside triphosphate. Reaction R00428 (folE, RZR91_10545), as in step 1 of module M00988.
Step 2: Formamidopyrimidine nucleoside triphosphate <=> 2,5-Diaminopyrimidine nucleoside triphosphate. Reaction R05046 (folE, RZR91_10545), as in step 2 of module M00988.
Step 3: 2,5-Diaminopyrimidine nucleoside triphosphate <=> 2,5-Diamino-6-(5'-triphosphoryl-3',4'-trihydroxy-2'-oxopentyl)-amino-4-oxopyrimidine. Reaction R05048 (folE, RZR91_10545), as in step 3 of module M00988.
Step 4: 2,5-Diamino-6-(5'-triphosphoryl-3',4'-trihydroxy-2'-oxopentyl)-amino-4-oxopyrimidine <=> 7,8-Dihydroneopterin 3'-triphosphate. Reaction R04639 (folE, RZR91_10545), as in step 4 of module M00988.
Step 5: 7,8-Dihydroneopterin 3'-triphosphate <=> Dihydroneopterin phosphate. Reaction R04638. No gene is listed for this step.
Step 6: Dihydroneopterin phosphate <=> 7,8-Dihydroneopterin. Reaction R04621. No gene is listed for this step.
Step 7: 7,8-Dihydroneopterin <=> 6-(Hydroxymethyl)-7,8-dihydropterin. 7,8-Dihydroneopterin <=> Glycolaldehyde + 6-(Hydroxymethyl)-7,8-dihydropterin (R03504, EC 4.1.2.25). Catalysed by 7,8-dihydroneopterin aldolase/epimerase/oxygenase: RZR91_02320.
Step 8: 6-(Hydroxymethyl)-7,8-dihydropterin <=> 6-Hydroxymethyl-7,8-dihydropterin diphosphate. ATP + 6-(Hydroxymethyl)-7,8-dihydropterin <=> AMP + 6-Hydroxymethyl-7,8-dihydropterin diphosphate (R03503, EC 2.7.6.3). Catalysed by 2-amino-4-hydroxy-6-hydroxymethyldihydropteridine diphosphokinase: folK (RZR91_02460).
Step 9: From the product of step 7: 6-(Hydroxymethyl)-7,8-dihydropterin <=> Dihydropteroate. 6-(Hydroxymethyl)-7,8-dihydropterin + 4-Aminobenzoate <=> Dihydropteroate + H2O (R03066, EC 2.5.1.15). Catalysed by dihydropteroate synthase: folP (RZR91_05135).
Step 10: From the product of step 8: 6-Hydroxymethyl-7,8-dihydropterin diphosphate <=> Dihydropteroate. 6-Hydroxymethyl-7,8-dihydropterin diphosphate + 4-Aminobenzoate <=> Diphosphate + Dihydropteroate (R03067, EC 2.5.1.15). Catalysed by dihydropteroate synthase: folP.
Step 11: Dihydropteroate <=> Dihydrofolate. ATP + Dihydropteroate + L-Glutamate <=> ADP + Orthophosphate + Dihydrofolate (R02237, EC 6.3.2.12, 6.3.2.17). Catalysed by dihydrofolate synthase / folylpolyglutamate synthase: RZR91_01815.
Step 12: Dihydrofolate <=> Tetrahydrofolate. Reaction R00936 or R00939. No gene is listed for this step.

[KDO2-lipid A biosynthesis, Raetz pathway, LpxL-LpxM type (module M00060, partly present)]
Step 1: UDP-N-acetyl-alpha-D-glucosamine <=> UDP-3-O-(3-hydroxytetradecanoyl)-N-acetylglucosamine. (3R)-3-Hydroxytetradecanoyl-[acyl-carrier protein] + UDP-N-acetyl-alpha-D-glucosamine <=> Acyl-carrier protein + UDP-3-O-(3-hydroxytetradecanoyl)-N-acetylglucosamine (R04567, EC 2.3.1.129). Catalysed by UDP-N-acetylglucosamine acyltransferase: lpxA (RZR91_02895).
Step 2: UDP-3-O-(3-hydroxytetradecanoyl)-N-acetylglucosamine <=> UDP-3-O-(3-hydroxytetradecanoyl)-D-glucosamine. UDP-3-O-(3-hydroxytetradecanoyl)-N-acetylglucosamine + H2O <=> UDP-3-O-(3-hydroxytetradecanoyl)-D-glucosamine + Acetate (R04587, EC 3.5.1.108). Catalysed by UDP-3-O-[3-hydroxymyristoyl] N-acetylglucosamine deacetylase: lpxC (RZR91_02355).
Step 3: UDP-3-O-(3-hydroxytetradecanoyl)-D-glucosamine <=> UDP-2,3-bis(3-hydroxytetradecanoyl)glucosamine. UDP-3-O-(3-hydroxytetradecanoyl)-D-glucosamine + (3R)-3-Hydroxytetradecanoyl-[acyl-carrier protein] <=> UDP-2,3-bis(3-hydroxytetradecanoyl)glucosamine + Acyl-carrier protein (R04550, EC 2.3.1.191). Catalysed by UDP-3-O-[3-hydroxymyristoyl] glucosamine N-acyltransferase: lpxD (RZR91_05550).
Step 4: UDP-2,3-bis(3-hydroxytetradecanoyl)glucosamine <=> Lipid X. UDP-2,3-bis(3-hydroxytetradecanoyl)glucosamine + H2O <=> UMP + Lipid X (R04549, EC 3.6.1.54). Catalysed by UDP-2,3-diacylglucosamine hydrolase: RZR91_03475.
Step 5: UDP-2,3-bis(3-hydroxytetradecanoyl)glucosamine + Lipid X <=> Lipid A disaccharide. UDP-2,3-bis(3-hydroxytetradecanoyl)glucosamine + Lipid X <=> UDP + Lipid A disaccharide (R04606, EC 2.4.1.182). Catalysed by lipid-A-disaccharide synthase: lpxB (RZR91_03460).
Step 6: Lipid A disaccharide <=> 2,3,2'3'-Tetrakis(3-hydroxytetradecanoyl)-D-glucosaminyl-1,6-beta-D-glucosamine 1,4'-bisphosphate. ATP + Lipid A disaccharide <=> ADP + 2,3,2'3'-Tetrakis(3-hydroxytetradecanoyl)-D-glucosaminyl-1,6-beta-D-glucosamine 1,4'-bisphosphate (R04657, EC 2.7.1.130). Catalysed by tetraacyldisaccharide 4'-kinase: RZR91_06900.
Step 7: 2,3,2'3'-Tetrakis(3-hydroxytetradecanoyl)-D-glucosaminyl-1,6-beta-D-glucosamine 1,4'-bisphosphate <=> 3-Deoxy-D-manno-octulosonyl-lipid IV(A). 2,3,2'3'-Tetrakis(3-hydroxytetradecanoyl)-D-glucosaminyl-1,6-beta-D-glucosamine 1,4'-bisphosphate + CMP-3-deoxy-D-manno-octulosonate <=> 3-Deoxy-D-manno-octulosonyl-lipid IV(A) + CMP (R04658, EC 2.4.99.12). Catalysed by 3-deoxy-D-manno-octulosonic-acid transferase: waaA (RZR91_10535).
Step 8: 3-Deoxy-D-manno-octulosonyl-lipid IV(A) <=> KDO2-lipid IVA. 3-Deoxy-D-manno-octulosonyl-lipid IV(A) + CMP-3-deoxy-D-manno-octulosonate <=> KDO2-lipid IVA + CMP (R05074, EC 2.4.99.13). Catalysed by 3-deoxy-D-manno-octulosonic-acid transferase: waaA.
Step 9: KDO2-lipid IVA <=> Lauroyl-KDO2-lipid IV(A). Dodecanoyl-[acyl-carrier protein] + KDO2-lipid IVA <=> Lauroyl-KDO2-lipid IV(A) + Acyl-carrier protein (R05146, EC 2.3.1.241). Catalysed by Kdo2-lipid IVA lauroyltransferase/acyltransferase: RZR91_01935.
Step 10: Lauroyl-KDO2-lipid IV(A) <=> KDO2-lipid A. Reaction R05075. No gene is listed for this step.

[Methionine biosynthesis, aspartate => homoserine => methionine (module M00017, partly present)]
Step 1: L-Aspartate <=> 4-Phospho-L-aspartate. Reaction R00480 (RZR91_05120), as in step 1 of module M00016.
Step 2: 4-Phospho-L-aspartate <=> L-Aspartate 4-semialdehyde. Reaction R02291 (RZR91_02535), as in step 2 of module M00016.
Step 3: L-Aspartate 4-semialdehyde <=> L-Homoserine. Reaction R01773 (RZR91_11405), as in step 3 of module M00018. Alternatively: Reaction R01775 (RZR91_11405), as in step 3 of module M00018.
Step 4: L-Homoserine <=> O-Succinyl-L-homoserine. Succinyl-CoA + L-Homoserine <=> CoA + O-Succinyl-L-homoserine (R01777, EC 2.3.1.46). Catalysed by homoserine O-acetyltransferase/O-succinyltransferase: RZR91_09895.
Step 5: O-Succinyl-L-homoserine <=> L-Cystathionine. Reaction R03260. No gene is listed for this step.
Step 6: From the product of step 3: L-Homoserine <=> O-Phospho-L-homoserine. Reaction R01771 (thrB, RZR91_07500), as in step 4 of module M00018.
Step 7: O-Phospho-L-homoserine <=> L-Cystathionine. Reaction R13363. No gene is listed for this step.
Step 8: L-Cystathionine <=> L-Homocysteine. L-Cystathionine + H2O <=> L-Homocysteine + Ammonia + Pyruvate (R01286, EC 4.4.1.13). Catalysed by cysteine-S-conjugate beta-lyase: RZR91_03780.
Step 9: L-Homocysteine <=> L-Methionine. 5-Methyltetrahydrofolate + L-Homocysteine <=> Tetrahydrofolate + L-Methionine (R00946, EC 2.1.1.13). Catalysed by 5-methyltetrahydrofolate--homocysteine methyltransferase: metH (RZR91_02985). Alternatively: 5-Methyltetrahydropteroyltri-L-glutamate + L-Homocysteine <=> Tetrahydropteroyltri-L-glutamate + L-Methionine (R04405, EC 2.1.1.14). Catalysed by 5-methyltetrahydropteroyltriglutamate--homocysteine methyltransferase: metE (RZR91_05565).

[Pimeloyl-ACP biosynthesis, BioC-BioH pathway, malonyl-ACP => pimeloyl-ACP (module M00572, partly present)]
Step 1: Malonyl-[acyl-carrier protein] <=> Malonyl-[acp] methyl ester. S-Adenosyl-L-methionine + Malonyl-[acyl-carrier protein] <=> S-Adenosyl-L-homocysteine + Malonyl-[acp] methyl ester (R09543, EC 2.1.1.197). Catalysed by malonyl-CoA O-methyltransferase: RZR91_12870.
Step 2: Malonyl-[acp] methyl ester <=> 3-Ketoglutaryl-[acp] methyl ester. Malonyl-[acp] methyl ester + Malonyl-[acyl-carrier protein] <=> 3-Ketoglutaryl-[acp] methyl ester + CO2 + Acyl-carrier protein (R10115, EC 2.3.1.179, 2.3.1.41). Catalysed by 3-oxoacyl-[acyl-carrier-protein] synthase I: RZR91_10920, RZR91_10930; 3-oxoacyl-[acyl-carrier-protein] synthase II: RZR91_01680, RZR91_10980.
Step 3: 3-Ketoglutaryl-[acp] methyl ester <=> 3-Hydroxyglutaryl-[acp] methyl ester. 3-Ketoglutaryl-[acp] methyl ester + NADPH + H+ <=> 3-Hydroxyglutaryl-[acp] methyl ester + NADP+ (R10116, EC 1.1.1.100). Catalysed by 3-oxoacyl-[acyl-carrier protein] reductase: fabG, RZR91_10970.
Step 4: 3-Hydroxyglutaryl-[acp] methyl ester <=> Enoylglutaryl-[acp] methyl ester. 3-Hydroxyglutaryl-[acp] methyl ester <=> Enoylglutaryl-[acp] methyl ester + H2O (R10117, EC 4.2.1.59). Catalysed by 3-hydroxyacyl-[acyl-carrier-protein] dehydratase: fabZ, RZR91_10950.
Step 5: Enoylglutaryl-[acp] methyl ester <=> Glutaryl-[acp] methyl ester. Enoylglutaryl-[acp] methyl ester + NADPH + H+ <=> Glutaryl-[acp] methyl ester + NADP+ (R10118, EC 1.3.1.10). Catalysed by enoyl-[acyl-carrier protein] reductase I: fabI.
Step 6: Glutaryl-[acp] methyl ester <=> 3-Ketopimeloyl-[acp] methyl ester. Glutaryl-[acp] methyl ester + Malonyl-[acyl-carrier protein] <=> 3-Ketopimeloyl-[acp] methyl ester + CO2 + Acyl-carrier protein (R10119, EC 2.3.1.179, 2.3.1.41). Catalysed by 3-oxoacyl-[acyl-carrier-protein] synthase I: RZR91_10920, RZR91_10930; 3-oxoacyl-[acyl-carrier-protein] synthase II: RZR91_01680, RZR91_10980.
Step 7: 3-Ketopimeloyl-[acp] methyl ester <=> 3-Hydroxypimeloyl-[acp] methyl ester. 3-Ketopimeloyl-[acp] methyl ester + NADPH + H+ <=> 3-Hydroxypimeloyl-[acp] methyl ester + NADP+ (R10120, EC 1.1.1.100). Catalysed by 3-oxoacyl-[acyl-carrier protein] reductase: fabG, RZR91_10970.
Step 8: 3-Hydroxypimeloyl-[acp] methyl ester <=> Enoylpimeloyl-[acp] methyl ester. 3-Hydroxypimeloyl-[acp] methyl ester <=> Enoylpimeloyl-[acp] methyl ester + H2O (R10121, EC 4.2.1.59). Catalysed by 3-hydroxyacyl-[acyl-carrier-protein] dehydratase: fabZ, RZR91_10950.
Step 9: Enoylpimeloyl-[acp] methyl ester <=> Pimeloyl-[acyl-carrier protein] methyl ester. Enoylpimeloyl-[acp] methyl ester + NADPH + H+ <=> Pimeloyl-[acyl-carrier protein] methyl ester + NADP+ (R10122, EC 1.3.1.10). Catalysed by enoyl-[acyl-carrier protein] reductase I: fabI.
Step 10: Pimeloyl-[acyl-carrier protein] methyl ester <=> Pimeloyl-[acyl-carrier protein]. Reaction R09725. No gene is listed for this step.

[Riboflavin biosynthesis, plants and bacteria, GTP => riboflavin/FMN/FAD (module M00125, partly present)]
Step 1: GTP <=> 2,5-Diamino-6-(5-phospho-D-ribosylamino)pyrimidin-4(3H)-one. GTP + 4 H2O <=> Formate + 2,5-Diamino-6-(5-phospho-D-ribosylamino)pyrimidin-4(3H)-one + 2 Orthophosphate (R00425, EC 3.5.4.25). Catalysed by GTP cyclohydrolase II: ribA (RZR91_10335); 3,4-dihydroxy 2-butanone 4-phosphate synthase / GTP cyclohydrolase II: RZR91_08150.
Step 2: 2,5-Diamino-6-(5-phospho-D-ribosylamino)pyrimidin-4(3H)-one <=> 5-Amino-6-(5'-phosphoribosylamino)uracil. 2,5-Diamino-6-(5-phospho-D-ribosylamino)pyrimidin-4(3H)-one + H2O <=> 5-Amino-6-(5'-phosphoribosylamino)uracil + Ammonia (R03459, EC 3.5.4.26). Catalysed by diaminohydroxyphosphoribosylaminopyrimidine deaminase / 5-amino-6-(5-phosphoribosylamino)uracil reductase: ribD (RZR91_02390).
Step 3: 5-Amino-6-(5'-phosphoribosylamino)uracil <=> 5-Amino-6-(5'-phospho-D-ribitylamino)uracil. 5-Amino-6-(5'-phospho-D-ribitylamino)uracil + NADP+ <=> 5-Amino-6-(5'-phosphoribosylamino)uracil + NADPH + H+ (R03458, EC 1.1.1.193). Catalysed by diaminohydroxyphosphoribosylaminopyrimidine deaminase / 5-amino-6-(5-phosphoribosylamino)uracil reductase: ribD.
Step 4: 5-Amino-6-(5'-phospho-D-ribitylamino)uracil <=> 5-Amino-6-(1-D-ribitylamino)uracil. Reaction R07280. No gene is listed for this step.
Step 5: New starting compound: D-Ribulose 5-phosphate <=> L-3,4-Dihydroxybutan-2-one 4-phosphate. D-Ribulose 5-phosphate <=> L-3,4-Dihydroxybutan-2-one 4-phosphate + Formate (R07281, EC 4.1.99.12). Catalysed by 3,4-dihydroxy 2-butanone 4-phosphate synthase / GTP cyclohydrolase II: RZR91_08150.
Step 6: 5-Amino-6-(1-D-ribitylamino)uracil + L-3,4-Dihydroxybutan-2-one 4-phosphate <=> 6,7-Dimethyl-8-(D-ribityl)lumazine. 5-Amino-6-(1-D-ribitylamino)uracil + L-3,4-Dihydroxybutan-2-one 4-phosphate <=> 6,7-Dimethyl-8-(D-ribityl)lumazine + 2 H2O + Orthophosphate (R04457, EC 2.5.1.78). Catalysed by 6,7-dimethyl-8-ribityllumazine synthase: ribH (RZR91_03275).
Step 7: 6,7-Dimethyl-8-(D-ribityl)lumazine <=> Riboflavin. 2 6,7-Dimethyl-8-(D-ribityl)lumazine <=> Riboflavin + 5-Amino-6-(1-D-ribitylamino)uracil (R00066, EC 2.5.1.9). Catalysed by riboflavin synthase: RZR91_11590.
Step 8: Riboflavin <=> FMN. ATP + Riboflavin <=> ADP + FMN (R00549, EC 2.7.1.26). Catalysed by riboflavin kinase / FMN adenylyltransferase: RZR91_05155.
Step 9: FMN <=> FAD. ATP + FMN <=> Diphosphate + FAD (R00161, EC 2.7.7.2). Catalysed by riboflavin kinase / FMN adenylyltransferase: RZR91_05155.

[Glycolysis (Embden-Meyerhof pathway), glucose => pyruvate (module M00001, partly present)]
Step 1: alpha-D-Glucose <=> alpha-D-Glucose 6-phosphate. Reaction R01786 or R02189 or R09085. No gene is listed for this step.
Step 2: alpha-D-Glucose 6-phosphate <=> D-Fructose 6-phosphate (R13199, EC 5.3.1.9). Catalysed by glucose-6-phosphate isomerase: RZR91_08795.
Step 3: D-Fructose 6-phosphate <=> D-Fructose 1,6-bisphosphate. ATP + D-Fructose 6-phosphate <=> ADP + D-Fructose 1,6-bisphosphate (R00756, EC 2.7.1.11). Catalysed by 6-phosphofructokinase 1: RZR91_08775.
Step 4: D-Fructose 1,6-bisphosphate <=> Glycerone phosphate + D-Glyceraldehyde 3-phosphate. Reaction R01068 (fbaA), as in step 7 of module M00003.
Step 5: Glycerone phosphate <=> D-Glyceraldehyde 3-phosphate. Reaction R01015 (RZR91_11180), as in step 6 of module M00003.
Step 6: D-Glyceraldehyde 3-phosphate <=> 3-Phospho-D-glyceroyl phosphate. Reaction R01061 (gap), as in step 5 of module M00003.
Step 7: 3-Phospho-D-glyceroyl phosphate <=> 3-Phospho-D-glycerate. Reaction R01512 (RZR91_11185), as in step 4 of module M00003.
Step 8: 3-Phospho-D-glycerate <=> 2-Phospho-D-glycerate. Reaction R01518 (gpmI), as in step 3 of module M00003.
Step 9: 2-Phospho-D-glycerate <=> Phosphoenolpyruvate. Reaction R00658 (eno), as in step 2 of module M00003.
Step 10: Phosphoenolpyruvate <=> Pyruvate. Reaction R00200. No gene is listed for this step.

[Cobalamin biosynthesis, cobyrinate a,c-diamide => cobalamin (module M00122, partly present)]
Step 1: Cob(II)yrinate a,c diamide <=> Adenosyl cobyrinate a,c diamide. Reaction R12184. No gene is listed for this step.
Step 2: Adenosyl cobyrinate a,c diamide <=> Adenosyl cobyrinate hexaamide. Adenosyl cobyrinate a,c diamide + 4 L-Glutamine + 4 ATP + 4 H2O <=> Adenosyl cobyrinate hexaamide + 4 L-Glutamate + 4 Orthophosphate + 4 ADP (R05225, EC 6.3.5.10). Catalysed by adenosylcobyric acid synthase: RZR91_07475.
Step 3: Adenosyl cobyrinate hexaamide <=> Adenosyl cobinamide. ATP + Adenosyl cobyrinate hexaamide + (R)-1-Aminopropan-2-ol <=> ADP + Orthophosphate + Adenosyl cobinamide (R07302, EC 6.3.1.10). Catalysed by adenosylcobinamide-phosphate synthase: cbiB (RZR91_07465).
Step 4: Adenosyl cobinamide <=> Adenosyl cobinamide phosphate. Adenosyl cobinamide + ATP <=> Adenosyl cobinamide phosphate + ADP (R05221, EC 2.7.1.156). Catalysed by adenosylcobinamide kinase / adenosylcobinamide-phosphate guanylyltransferase: RZR91_07485. Alternatively: Adenosyl cobinamide + GTP <=> Adenosyl cobinamide phosphate + GDP (R06558, EC 2.7.1.156). Catalysed by adenosylcobinamide kinase / adenosylcobinamide-phosphate guanylyltransferase: RZR91_07485.
- Alternative to steps 3-4: Adenosyl cobyrinate hexaamide <=> Adenosyl cobinamide phosphate. Adenosyl cobyrinate hexaamide + D-1-Aminopropan-2-ol O-phosphate + ATP <=> Adenosyl cobinamide phosphate + ADP + Orthophosphate (R06529, EC 6.3.1.10). Catalysed by adenosylcobinamide-phosphate synthase: cbiB.
Step 5: Adenosyl cobinamide phosphate <=> Adenosine-GDP-cobinamide. Adenosyl cobinamide phosphate + GTP <=> Adenosine-GDP-cobinamide + Diphosphate (R05222, EC 2.7.7.62). Catalysed by adenosylcobinamide kinase / adenosylcobinamide-phosphate guanylyltransferase: RZR91_07485.
Step 6: New starting compound: Dimethylbenzimidazole <=> N1-(5-Phospho-alpha-D-ribosyl)-5,6-dimethylbenzimidazole. Reaction R04148. No gene is listed for this step.
Step 7: N1-(5-Phospho-alpha-D-ribosyl)-5,6-dimethylbenzimidazole <=> alpha-Ribazole. N1-(5-Phospho-alpha-D-ribosyl)-5,6-dimethylbenzimidazole + H2O <=> alpha-Ribazole + Orthophosphate (R04594, EC 3.1.3.73). Catalysed by alpha-ribazole phosphatase: RZR91_07455.
Step 8: Adenosine-GDP-cobinamide + alpha-Ribazole <=> Cobamide coenzyme. Cobamide coenzyme + GMP <=> Adenosine-GDP-cobinamide + alpha-Ribazole (R05223, EC 2.7.8.26). Catalysed by adenosylcobinamide-GDP ribazoletransferase: RZR91_07460.

[C5 isoprenoid biosynthesis, non-mevalonate pathway (module M00096, partly present)]
Step 1: D-Glyceraldehyde 3-phosphate + Pyruvate <=> 1-Deoxy-D-xylulose 5-phosphate. Pyruvate + D-Glyceraldehyde 3-phosphate <=> 1-Deoxy-D-xylulose 5-phosphate + CO2 (R05636, EC 2.2.1.7). Catalysed by 1-deoxy-D-xylulose-5-phosphate synthase: dxs (RZR91_02180).
Step 2: 1-Deoxy-D-xylulose 5-phosphate <=> 2-C-Methyl-D-erythritol 4-phosphate. 2-C-Methyl-D-erythritol 4-phosphate + NADP+ <=> 1-Deoxy-D-xylulose 5-phosphate + NADPH + H+ (R05688, EC 1.1.1.267). Catalysed by 1-deoxy-D-xylulose-5-phosphate reductoisomerase: dxr (RZR91_12155).
Step 3: 2-C-Methyl-D-erythritol 4-phosphate <=> 4-(Cytidine 5'-diphospho)-2-C-methyl-D-erythritol. 2-C-Methyl-D-erythritol 4-phosphate + CTP <=> 4-(Cytidine 5'-diphospho)-2-C-methyl-D-erythritol + Diphosphate (R05633, EC 2.7.7.60). Catalysed by 2-C-methyl-D-erythritol 4-phosphate cytidylyltransferase / 2-C-methyl-D-erythritol 2,4-cyclodiphosphate synthase: RZR91_09610.
Step 4: 4-(Cytidine 5'-diphospho)-2-C-methyl-D-erythritol <=> 2-Phospho-4-(cytidine 5'-diphospho)-2-C-methyl-D-erythritol. 4-(Cytidine 5'-diphospho)-2-C-methyl-D-erythritol + ATP <=> 2-Phospho-4-(cytidine 5'-diphospho)-2-C-methyl-D-erythritol + ADP (R05634, EC 2.7.1.148). Catalysed by 4-diphosphocytidyl-2-C-methyl-D-erythritol kinase: RZR91_01735.
Step 5: 2-Phospho-4-(cytidine 5'-diphospho)-2-C-methyl-D-erythritol <=> 2-C-Methyl-D-erythritol 2,4-cyclodiphosphate. 2-Phospho-4-(cytidine 5'-diphospho)-2-C-methyl-D-erythritol <=> 2-C-Methyl-D-erythritol 2,4-cyclodiphosphate + CMP (R05637, EC 4.6.1.12). Catalysed by 2-C-methyl-D-erythritol 4-phosphate cytidylyltransferase / 2-C-methyl-D-erythritol 2,4-cyclodiphosphate synthase: RZR91_09610.
Step 6: 2-C-Methyl-D-erythritol 2,4-cyclodiphosphate <=> 1-Hydroxy-2-methyl-2-butenyl 4-diphosphate. 2-C-Methyl-D-erythritol 2,4-cyclodiphosphate + 2 Reduced ferredoxin <=> 1-Hydroxy-2-methyl-2-butenyl 4-diphosphate + H2O + 2 Oxidized ferredoxin (R08689, EC 1.17.7.1). Catalysed by (E)-4-hydroxy-3-methylbut-2-enyl-diphosphate synthase: ispG (RZR91_10400). Alternatively: 1-Hydroxy-2-methyl-2-butenyl 4-diphosphate + H2O + Oxidized flavodoxin <=> 2-C-Methyl-D-erythritol 2,4-cyclodiphosphate + Reduced flavodoxin (R10859, EC 1.17.7.3). Catalysed by (E)-4-hydroxy-3-methylbut-2-enyl-diphosphate synthase: ispG.
Step 7: 1-Hydroxy-2-methyl-2-butenyl 4-diphosphate <=> Isopentenyl diphosphate. 1-Hydroxy-2-methyl-2-butenyl 4-diphosphate + 2 Reduced ferredoxin + 2 H+ <=> Isopentenyl diphosphate + 2 Oxidized ferredoxin + H2O (R05884, EC 1.17.7.4). Catalysed by 4-hydroxy-3-methylbut-2-en-1-yl diphosphate reductase: RZR91_09450.
Step 8: Isopentenyl diphosphate <=> Dimethylallyl diphosphate. Reaction R01123. No gene is listed for this step.

[Cobalamin biosynthesis, aerobic, uroporphyrinogen III => precorrin 2 => cobyrinate a,c-diamide (module M00925, partly present)]
Step 1: Uroporphyrinogen III <=> Precorrin 2. Reaction R03194 (cobA), as in step 1 of module M00924.
Step 2: Precorrin 2 <=> Precorrin 3A. S-Adenosyl-L-methionine + Precorrin 2 <=> S-Adenosyl-L-homocysteine + Precorrin 3A + H+ (R03948, EC 2.1.1.130). Catalysed by precorrin-2/cobalt-factor-2 C20-methyltransferase: RZR91_07560.
Step 3: Precorrin 3A <=> Precorrin 3B. Reaction R05217. No gene is listed for this step.
Step 4: Precorrin 3B <=> Precorrin 4. S-Adenosyl-L-methionine + Precorrin 3B <=> S-Adenosyl-L-homocysteine + Precorrin 4 (R05180, EC 2.1.1.131). Catalysed by precorrin-3B C17-methyltransferase / cobalt-factor III methyltransferase: RZR91_07520.
Step 5: Precorrin 4 <=> Precorrin 5. S-Adenosyl-L-methionine + Precorrin 4 <=> S-Adenosyl-L-homocysteine + Precorrin 5 (R05181, EC 2.1.1.133). Catalysed by precorrin-4/cobalt-precorrin-4 C11-methyltransferase: RZR91_07530.
Step 6: Precorrin 5 <=> Precorrin 6X. Reaction R05219. No gene is listed for this step.
Step 7: Precorrin 6X <=> Precorrin 6Y. Reaction R05150. No gene is listed for this step.
Step 8: Precorrin 6Y <=> Precorrin 8X. 2 S-Adenosyl-L-methionine + Precorrin 6Y <=> 2 S-Adenosyl-L-homocysteine + Precorrin 8X + CO2 (R05149, EC 2.1.1.132). Catalysed by precorrin-6B C5,15-methyltransferase / cobalt-precorrin-6B C5,C15-methyltransferase: cbiT.
Step 9: Precorrin 8X <=> Hydrogenobyrinate (R05177, EC 5.4.99.61). Catalysed by precorrin-8X/cobalt-precorrin-8 methylmutase: RZR91_07555.
Step 10: Hydrogenobyrinate <=> Hydrogenobyrinate a,c diamide. Hydrogenobyrinate + 2 L-Glutamine + 2 ATP + 2 H2O <=> Hydrogenobyrinate a,c diamide + 2 Orthophosphate + 2 L-Glutamate + 2 ADP (R05224, EC 6.3.5.9). Catalysed by cobyrinic acid a,c-diamide synthase: RZR91_07505.
Step 11: Hydrogenobyrinate a,c diamide <=> Cob(II)yrinate a,c diamide. Reaction R05227. No gene is listed for this step.

[De novo pyrimidine biosynthesis, glutamine (+ PRPP) => UMP (module M00051, partly present)]
Step 1: L-Glutamine <=> Carbamoyl phosphate. 2 ATP + L-Glutamine + HCO3- + H2O <=> 2 ADP + Orthophosphate + L-Glutamate + Carbamoyl phosphate (R00575, EC 6.3.5.5). Catalysed by carbamoyl-phosphate synthase large subunit: carB (RZR91_02940); carbamoyl-phosphate synthase small subunit: carA (RZR91_00505).
Step 2: Carbamoyl phosphate <=> N-Carbamoyl-L-aspartate. Carbamoyl phosphate + L-Aspartate <=> Orthophosphate + N-Carbamoyl-L-aspartate (R01397, EC 2.1.3.2). Catalysed by aspartate carbamoyltransferase catalytic subunit: RZR91_02000.
Step 3: N-Carbamoyl-L-aspartate <=> (S)-Dihydroorotate. (S)-Dihydroorotate + H2O <=> N-Carbamoyl-L-aspartate (R01993, EC 3.5.2.3). Catalysed by dihydroorotase: pyrC (RZR91_02600), RZR91_05380.
Step 4: (S)-Dihydroorotate <=> Orotate. (S)-Dihydroorotate + Quinone <=> Orotate + Hydroquinone (R01868, EC 1.3.5.2). Catalysed by dihydroorotate dehydrogenase: RZR91_07595.
Step 5: Orotate + 5-Phospho-alpha-D-ribose 1-diphosphate <=> Orotidine 5'-phosphate. Orotidine 5'-phosphate + Diphosphate <=> Orotate + 5-Phospho-alpha-D-ribose 1-diphosphate (R01870, EC 2.4.2.10). Catalysed by orotate phosphoribosyltransferase: pyrE (RZR91_12890).
Step 6: Orotidine 5'-phosphate <=> UMP. Orotidine 5'-phosphate <=> UMP + CO2 (R00965, EC 4.1.1.23). Catalysed by orotidine-5'-phosphate decarboxylase: pyrF (RZR91_02830).

[Pyrimidine deoxyribonucleotide biosynthesis, UDP => dTTP (module M00938, partly present)]
Step 1: UDP <=> dUDP. Reaction R02018 (RZR91_12800, RZR91_12805), as in step 7 of module M00053.
Step 2: dUDP <=> dUTP. Reaction R02331 (ndk), as in step 8 of module M00053.
Step 3: dUTP <=> dUMP. Reaction R02100. No gene is listed for this step.
Step 4: dUMP <=> dTMP. 5,10-Methylenetetrahydrofolate + dUMP + NADPH + H+ <=> Tetrahydrofolate + dTMP + NADP+ (R06613, EC 2.1.1.148). Catalysed by thymidylate synthase (FAD): thyX (RZR91_12940).
Step 5: dTMP <=> dTDP. ATP + dTMP <=> ADP + dTDP (R02094, EC 2.7.4.9). Catalysed by dTMP kinase: tmk (RZR91_06820).
Step 6: dTDP <=> dTTP. ATP + dTDP <=> ADP + dTTP (R02093, EC 2.7.4.6). Catalysed by nucleoside-diphosphate kinase: ndk.

[Adenine ribonucleotide degradation, AMP => Urate (module M00958, partly present)]
Step 1: AMP <=> IMP. Reaction R00181. No gene is listed for this step.
Step 2: IMP <=> Inosine. IMP + H2O <=> Inosine + Orthophosphate (R01126, EC 3.1.3.5). Catalysed by 5'/3'-nucleotidase: surE (RZR91_03450).
Step 3: From the substrate of step 1: AMP <=> Adenosine. AMP + H2O <=> Adenosine + Orthophosphate (R00183, EC 3.1.3.5). Catalysed by 5'/3'-nucleotidase: surE.
Step 4: Adenosine <=> Inosine. Adenosine + H2O <=> Inosine + Ammonia (R01560, EC 3.5.4.4). Catalysed by purine-nucleoside/S-methyl-5'-thioadenosine phosphorylase / adenosine deaminase: pgeF (RZR91_12455).
Step 5: Inosine <=> Hypoxanthine. Inosine + Orthophosphate <=> Hypoxanthine + alpha-D-Ribose 1-phosphate (R01863, EC 2.4.2.1). Catalysed by purine-nucleoside/S-methyl-5'-thioadenosine phosphorylase / adenosine deaminase: pgeF.
Step 6: Hypoxanthine <=> Xanthine. Reaction R01768 or R01769. No gene is listed for this step.
Step 7: Xanthine <=> Urate. Reaction R02103 or R02107. No gene is listed for this step.

[CDP-Abe biosynthesis, Glc-1P => CDP-Abe (module M01030, partly present)]
Step 1: D-Glucose 1-phosphate <=> CDP-glucose. CTP + D-Glucose 1-phosphate <=> Diphosphate + CDP-glucose (R00956, EC 2.7.7.33). Catalysed by glucose-1-phosphate cytidylyltransferase: rfbF (RZR91_00625).
Step 2: CDP-glucose <=> CDP-4-dehydro-6-deoxy-D-glucose. CDP-glucose <=> CDP-4-dehydro-6-deoxy-D-glucose + H2O (R02426, EC 4.2.1.45). Catalysed by CDP-glucose 4,6-dehydratase: rfbG (RZR91_00285).
Step 3: CDP-4-dehydro-6-deoxy-D-glucose <=> CDP-4-dehydro-3,6-dideoxy-D-glucose. CDP-4-dehydro-3,6-dideoxy-D-glucose + NAD+ + H2O <=> CDP-4-dehydro-6-deoxy-D-glucose + NADH + H+ (R03391, EC 1.17.1.1). Catalysed by CDP-4-dehydro-6-deoxyglucose reductase, E1: rfbH (RZR91_00270). Alternatively: CDP-4-dehydro-3,6-dideoxy-D-glucose + NADP+ + H2O <=> CDP-4-dehydro-6-deoxy-D-glucose + NADPH + H+ (R03392, EC 1.17.1.1). Catalysed by CDP-4-dehydro-6-deoxyglucose reductase, E1: rfbH.
Step 4: CDP-4-dehydro-3,6-dideoxy-D-glucose <=> CDP-abequose. Reaction R08711. No gene is listed for this step.

[CMP-Pse5Ac7Ac biosynthesis, UDP-GlcNAc => CMP-Pse5Ac7Ac (module M01007, partly present)]
Step 1: UDP-N-acetyl-alpha-D-glucosamine <=> UDP-2-acetamido-2,6-dideoxy-beta-L-arabino-hexos-4-ulose. UDP-N-acetyl-alpha-D-glucosamine <=> UDP-2-acetamido-2,6-dideoxy-beta-L-arabino-hexos-4-ulose + H2O (R09697, EC 4.2.1.115). Catalysed by UDP-N-acetylglucosamine 4,6-dehydratase: pseB (RZR91_12665).
Step 2: UDP-2-acetamido-2,6-dideoxy-beta-L-arabino-hexos-4-ulose <=> UDP-4-amino-4,6-dideoxy-N-acetyl-beta-L-altrosamine. Reaction R09825. No gene is listed for this step.
Step 3: UDP-4-amino-4,6-dideoxy-N-acetyl-beta-L-altrosamine <=> UDP-2,4-bis(acetamido)-2,4,6-trideoxy-beta-L-altropyranose. Reaction R09842. No gene is listed for this step.
Step 4: UDP-2,4-bis(acetamido)-2,4,6-trideoxy-beta-L-altropyranose <=> 2,4-Bis(acetamido)-2,4,6-trideoxy-beta-L-altropyranose. UDP-2,4-bis(acetamido)-2,4,6-trideoxy-beta-L-altropyranose + H2O <=> 2,4-Bis(acetamido)-2,4,6-trideoxy-beta-L-altropyranose + UDP (R09834, EC 3.6.1.57). Catalysed by UDP-2,4-diacetamido-2,4,6-trideoxy-beta-L-altropyranose hydrolase: pseG (RZR91_12650).
Step 5: 2,4-Bis(acetamido)-2,4,6-trideoxy-beta-L-altropyranose <=> Pseudaminic acid. 2,4-Bis(acetamido)-2,4,6-trideoxy-beta-L-altropyranose + Phosphoenolpyruvate + H2O <=> Pseudaminic acid + Orthophosphate (R09841, EC 2.5.1.97). Catalysed by pseudaminic acid synthase: pseI (RZR91_12640).
Step 6: Pseudaminic acid <=> CMP-pseudaminic acid. Pseudaminic acid + CTP <=> CMP-pseudaminic acid + Diphosphate (R09843, EC 2.7.7.81). Catalysed by pseudaminic acid cytidylyltransferase: pseF (RZR91_12655).

[Tyrosine biosynthesis, chorismate => HPP => tyrosine (module M00025, partly present)]
Step 1: Chorismate <=> Prephenate (R01715, EC 5.4.99.5). Catalysed by chorismate mutase / prephenate dehydratase: pheA (RZR91_02155).
Step 2: Prephenate <=> 3-(4-Hydroxyphenyl)pyruvate. Prephenate + NAD+ <=> 3-(4-Hydroxyphenyl)pyruvate + CO2 + NADH + H+ (R01728, EC 1.3.1.12). Catalysed by prephenate dehydrogenase: RZR91_02290.
Step 3: 3-(4-Hydroxyphenyl)pyruvate <=> L-Tyrosine. L-Tyrosine + 2-Oxoglutarate <=> 3-(4-Hydroxyphenyl)pyruvate + L-Glutamate (R00734, EC 2.6.1.1, 2.6.1.9). Catalysed by aspartate aminotransferase: RZR91_05570; histidinol-phosphate aminotransferase: hisC.

[C1-unit interconversion, prokaryotes (module M00140, partly present)]
Step 1: Tetrahydrofolate <=> 5,10-Methylenetetrahydrofolate. 5,10-Methylenetetrahydrofolate + Glycine + H2O <=> Tetrahydrofolate + L-Serine (R00945, EC 2.1.2.1). Catalysed by glycine hydroxymethyltransferase: RZR91_04960.
Step 2: 5,10-Methylenetetrahydrofolate <=> 5,10-Methenyltetrahydrofolate. 5,10-Methylenetetrahydrofolate + NADP+ <=> 5,10-Methenyltetrahydrofolate + NADPH (R01220, EC 1.5.1.5). Catalysed by methylenetetrahydrofolate dehydrogenase (NADP+) / methenyltetrahydrofolate cyclohydrolase: folD (RZR91_08990).
Step 3: 5,10-Methenyltetrahydrofolate <=> 10-Formyltetrahydrofolate. 5,10-Methenyltetrahydrofolate + H2O <=> 10-Formyltetrahydrofolate + H+ (R01655, EC 3.5.4.9). Catalysed by methylenetetrahydrofolate dehydrogenase (NADP+) / methenyltetrahydrofolate cyclohydrolase: folD.
Step 4: 10-Formyltetrahydrofolate <=> Tetrahydrofolate. Reaction R00943. No gene is listed for this step.

[Denitrification, nitrate => nitrogen (module M00529, partly present)]
Step 1: Nitrate <=> Nitrite. Nitrite + Acceptor + H2O <=> Nitrate + Reduced acceptor (R00798, EC 1.7.99.-). Catalysed by nitrate reductase (cytochrome): napA (RZR91_00345); nitrate reductase (cytochrome), electron transfer subunit: RZR91_00360.
